One subsystem of C_beijerinckii_791 (DriesClose/Validation-PaRMMoSaHN), a genome-scale metabolic model of an organism or community that the file does not name: 3 reactions.

reaction | equation | compartment | EC | gene rule | PMID
Acetate:CoA ligase (AMP-forming) | ATP + CoA + Acetate → PPi + H+ + AMP + Acetyl-CoA | cytosol | 6.2.1.1 | - | -
ATP:acetate adenylyltransferase | ATP + Acetate → PPi + Acetyl adenylate | cytosol | 6.2.1.1 | - | -
acetyl adenylate:CoA acetyltransferase | CoA + Acetyl adenylate → H+ + AMP + Acetyl-CoA | cytosol | 6.2.1.1 | - | -

Subsystem: PWY-8328